AGORA 1.03 Actinomyces cardiffensis F0333: Transport, extracellular
Organism: Actinomyces cardiffensis F0333
129 reactions and 53 genes.

- 1,2-Diacyl-sn-glycerol (dioctadecanoyl, n-C18:0) [extracellular space] → 1,2-Diacyl-sn-glycerol (dioctadecanoyl, n-C18:0) [cytosol]. 1,2 diacylglycerol transport (extracellular to cytoplasm, n-C18:0), no gene assigned.
- meso-2,6-Diaminoheptanedioate [extracellular space] + H+ [extracellular space] ⇌ meso-2,6-Diaminoheptanedioate [cytosol] + H+ [cytosol]. meso-2,6-Diaminoheptanedioate transport via proton symport, reversible, no gene assigned.
- 4-Aminobenzoate [extracellular space] + H+ [extracellular space] → 4-Aminobenzoate [cytosol] + H+ [cytosol]. 4-aminobenzoic acid transport via proton symport, no gene assigned.
- 4-hydroxybenzoate [extracellular space] + H+ [extracellular space] ⇌ 4-hydroxybenzoate [cytosol] + H+ [cytosol]. 4-Hydroxybenzoate transport via proton symport, encoded by unknown gene.
- acetaldehyde [extracellular space] ⇌ acetaldehyde [cytosol]. Acetaldehyde Reversible Transport, no gene assigned.
- N-acetyl-D-glucosamine [extracellular space] + Phosphoenolpyruvate [cytosol] → N-acetyl-D-glucosamine 6-phosphate(2-) [cytosol] + pyruvate [cytosol]. N-Acetyl-D-glucosamine transport via PEP:Pyr PTS, encoded by g.32379.CDS.1462 and g.32379.CDS.1566 and unknown genes.
- acetate [extracellular space] + H+ [extracellular space] ⇌ acetate [cytosol] + H+ [cytosol]. Acetate Reversible Transport via Proton Symport, no gene assigned.
- L-alanyl-L-aspartate [extracellular space] + ATP [cytosol] + H2O [cytosol] → ADP [cytosol] + L-alanyl-L-aspartate [cytosol] + H+ [cytosol] + phosphate [cytosol]. L-alanyl-L-aspartate transport via ABC system, encoded by g.32379.CDS.174 or g.32379.CDS.472.
- L-alanyl-L-glutamine [extracellular space] + ATP [cytosol] + H2O [cytosol] → ADP [cytosol] + L-alanyl-L-glutamine [cytosol] + H+ [cytosol] + phosphate [cytosol]. L-alanyl-L-glutamine transport via ABC system, encoded by g.32379.CDS.174 or g.32379.CDS.472.
- L-alanyl-L-glutamate [extracellular space] + ATP [cytosol] + H2O [cytosol] → ADP [cytosol] + L-alanyl-L-glutamate [cytosol] + H+ [cytosol] + phosphate [cytosol]. L-alanyl-L-glutamate transport via ABC system, encoded by g.32379.CDS.174 or g.32379.CDS.472.
- L-alanylglycine [extracellular space] + ATP [cytosol] + H2O [cytosol] → ADP [cytosol] + L-alanylglycine [cytosol] + H+ [cytosol] + phosphate [cytosol]. L-alanylglycine transport via ABC system, encoded by g.32379.CDS.174 or g.32379.CDS.472.
- L-alanyl-L-histidine [extracellular space] + ATP [cytosol] + H2O [cytosol] → ADP [cytosol] + L-alanyl-L-histidine [cytosol] + H+ [cytosol] + phosphate [cytosol]. L-alanyl-L-histidine transport via ABC system, encoded by g.32379.CDS.174 or g.32379.CDS.472.
- L-alanyl-L-leucine [extracellular space] + ATP [cytosol] + H2O [cytosol] → ADP [cytosol] + L-alanyl-L-leucine [cytosol] + H+ [cytosol] + phosphate [cytosol]. L-alanyl-L-leucine transport via ABC system, encoded by g.32379.CDS.174 or g.32379.CDS.472.
- L-alanyl-L-threonine [extracellular space] + ATP [cytosol] + H2O [cytosol] → ADP [cytosol] + L-alanyl-L-threonine [cytosol] + H+ [cytosol] + phosphate [cytosol]. L-alanyl-L-threonine transport via ABC system, encoded by g.32379.CDS.174 or g.32379.CDS.472.
- L-alanine [extracellular space] + Sodium [extracellular space] ⇌ L-alanine [cytosol] + Sodium [cytosol]. Alanine-Sodium symporter, encoded by g.32379.CDS.1289 or g.32379.CDS.1524.
- Arbutin [extracellular space] + Phosphoenolpyruvate [cytosol] → Arbutin 6-phosphate [cytosol] + pyruvate [cytosol]. arbutin transport via PEP:Pyr PTS, encoded by g.32379.CDS.679 and g.32379.CDS.679 and g.32379.CDS.1566 and g.32379.CDS.679 and g.32379.CDS.1462.
- L-arabinose [extracellular space] + ATP [cytosol] + H2O [cytosol] → ADP [cytosol] + L-arabinose [cytosol] + H+ [cytosol] + phosphate [cytosol]. L-arabinose transport via ABC system (EC 3.6.3.17), encoded by g.32379.CDS.390 and unknown gene and g.32379.CDS.250.
- L-argininium(1+) [extracellular space] + H+ [extracellular space] ⇌ L-argininium(1+) [cytosol] + H+ [cytosol]. L-arganine reversible transport via proton symport, no gene assigned.
- L-asparagine [extracellular space] + H+ [extracellular space] ⇌ L-asparagine [cytosol] + H+ [cytosol]. L-asparagine reversible transport via proton symport, no gene assigned.
- L-aspartate(1-) [extracellular space] + H+ [extracellular space] ⇌ L-aspartate(1-) [cytosol] + H+ [cytosol]. L-aspartate reversible transport via proton symport, no gene assigned.
- ATP [cytosol] + Biotin [extracellular space] + H2O [cytosol] → ADP [cytosol] + Biotin [cytosol] + H+ [cytosol] + phosphate [cytosol]. Biotin transport via ABC system, encoded by g.32379.CDS.1196.
- calcium(2+) [extracellular space] + H+ [cytosol] → calcium(2+) [cytosol] + H+ [extracellular space]. Calcium transport via proton antiport, irreversible, encoded by unknown gene.
- ATP [cytosol] + Cadmium [cytosol] + H2O [cytosol] → ADP [cytosol] + Cadmium [extracellular space] + H+ [cytosol] + phosphate [cytosol]. cadmium transport out via ABC system (EC 3.6.3.3, 3.6.3.46), encoded by g.32379.CDS.213.
- Cadmium [cytosol] + H+ [extracellular space] + potassium [extracellular space] ⇌ Cadmium [extracellular space] + H+ [cytosol] + potassium [cytosol]. cadmium transport out via antiport, reversible, encoded by g.32379.CDS.1740.
- H+ [extracellular space] + potassium [cytosol] ⇌ H+ [cytosol] + potassium [extracellular space]. potassium proton antiporter, encoded by g.32379.CDS.1089 or (g.32379.CDS.433 or g.32379.CDS.714) or g.32379.CDS.1059.
- H+ [extracellular space] + potassium [extracellular space] + Zinc [cytosol] ⇌ H+ [cytosol] + potassium [cytosol] + Zinc [extracellular space]. Zinc transport out via antiport, encoded by g.32379.CDS.1740.
- ATP [cytosol] + H2O [cytosol] + Zinc [extracellular space] → ADP [cytosol] + H+ [cytosol] + phosphate [cytosol] + Zinc [cytosol]. zinc transport via ABC system (EC 3.6.3.5), encoded by g.32379.CDS.869 and (g.32379.CDS.1084 or g.32379.CDS.949) and (g.32379.CDS.1039 or g.32379.CDS.46).
- ATP [cytosol] + L-cysteinylglycine [extracellular space] + H2O [cytosol] → ADP [cytosol] + L-cysteinylglycine [cytosol] + H+ [cytosol] + phosphate [cytosol]. L-cysteinylglycine transport via ABC system, encoded by g.32379.CDS.174 or g.32379.CDS.472.
- CO2 [extracellular space] ⇌ CO2 [cytosol]. CO2 Transporter via Diffusion, encoded by unknown gene.
- Co2+ [cytosol] ⇌ Co2+ [extracellular space]. cobalt transport in/out via permease (no H+), encoded by g.32379.CDS.1430.
- L-cysteine [extracellular space] + H+ [extracellular space] ⇌ L-cysteine [cytosol] + H+ [cytosol]. L-cysteine reversible transport via proton symport, no gene assigned.
- D-alanine [extracellular space] + H+ [extracellular space] ⇌ D-alanine [cytosol] + H+ [cytosol]. D-Alanine Transport via Proton Symport, encoded by g.32379.CDS.184 or (g.32379.CDS.184 and unknown gene).
- Deoxycytidine [extracellular space] + H+ [extracellular space] ⇌ Deoxycytidine [cytosol] + H+ [cytosol]. deoxycytidine transport in via proton symport reversible, no gene assigned.
- ATP [cytosol] + 2-deoxy-D-ribose [extracellular space] + H2O [cytosol] → ADP [cytosol] + 2-deoxy-D-ribose [cytosol] + H+ [cytosol] + phosphate [cytosol]. Deoxyribose transport via ABC system, encoded by unknown genes and g.32379.CDS.123 and (g.32379.CDS.29 or g.32379.CDS.1563).
- H+ [extracellular space] + D-serine [extracellular space] ⇌ H+ [cytosol] + D-serine [cytosol]. d_Serine transport via proton symport, encoded by g.32379.CDS.184.
- H+ [extracellular space] + (R)-lactate [extracellular space] ⇌ H+ [cytosol] + (R)-lactate [cytosol]. D-Lactate Transport via Proton Symport, no gene assigned.
- ATP [cytosol] + Fe2+ [extracellular space] + H2O [cytosol] → ADP [cytosol] + Fe2+ [cytosol] + H+ [cytosol] + phosphate [cytosol]. iron (II) transport via ABC system, no gene assigned.
- 2 Fe2+ + H+ + NAD+ ⇌ 2 Fe3+ + NADH in the cytosol. Fe2 NAD oxidoreductase, encoded by g.32379.CDS.697.
- ATP [cytosol] + Fe3+ [extracellular space] + H2O [cytosol] → ADP [cytosol] + Fe3+ [cytosol] + H+ [cytosol] + phosphate [cytosol]. iron (III) transport via ABC system (EC 3.6.3.30), encoded by unknown gene.
- Folate [extracellular space] + H+ [extracellular space] ⇌ Folate [cytosol] + H+ [cytosol]. Folate transport via proton simport, encoded by unknown gene.
- Formate [extracellular space] + H+ [extracellular space] ⇌ Formate [cytosol] + H+ [cytosol]. formate transport in via proton symport, no gene assigned.
- D-Fructose [extracellular space] + Phosphoenolpyruvate [cytosol] → D-Fructose 1-phosphate [cytosol] + pyruvate [cytosol]. D-fructose transport via PEP:Pyr PTS, encoded by unknown gene and g.32379.CDS.1566 and g.32379.CDS.1462 and unknown genes.
- galactitol [extracellular space] + Phosphoenolpyruvate [cytosol] → Galactitol 1-phosphate [cytosol] + pyruvate [cytosol]. Galactitol transport via PEP:Pyr PTS, encoded by g.32379.CDS.1566 and unknown gene and g.32379.CDS.1462 and unknown genes.
- D-Glucosamine [extracellular space] + Phosphoenolpyruvate [cytosol] → D-Glucosamine 6-phosphate [cytosol] + pyruvate [cytosol]. D-glucosamine transport via PEP:Pyr PTS, encoded by g.32379.CDS.1462 and g.32379.CDS.1566.
- glycolaldehyde [extracellular space] ⇌ glycolaldehyde [cytosol]. Glycoaldehydye reversible transport, no gene assigned.
- ATP [cytosol] + D-glucose [extracellular space] + H2O [cytosol] → ADP [cytosol] + D-glucose [cytosol] + H+ [cytosol] + phosphate [cytosol]. D-glucose transport via ABC system (EC 3.6.3.17), encoded by g.32379.CDS.390 and g.32379.CDS.250 and unknown gene.
- D-glucose [extracellular space] + Phosphoenolpyruvate [cytosol] → D-Glucose 6-phosphate [cytosol] + pyruvate [cytosol]. D-glucose transport via PEP:Pyr PTS, encoded by g.32379.CDS.1462 and unknown gene and g.32379.CDS.1566 and unknown genes.
- L-glutamine [extracellular space] + H+ [extracellular space] ⇌ L-glutamine [cytosol] + H+ [cytosol]. L-glutamine reversible transport via proton symport, no gene assigned.
- L-glutamate(1-) [extracellular space] + H+ [extracellular space] ⇌ L-glutamate(1-) [cytosol] + H+ [cytosol]. L-glutamate transport via proton symport, reversible, encoded by g.32379.CDS.112.
- ATP [cytosol] + Glycyl-L-asparagine [extracellular space] + H2O [cytosol] → ADP [cytosol] + Glycyl-L-asparagine [cytosol] + H+ [cytosol] + phosphate [cytosol]. Glycyl-L-asparagine transport via ABC system, encoded by g.32379.CDS.174 or g.32379.CDS.472.
- ATP [cytosol] + Glycyl-L-aspartate [extracellular space] + H2O [cytosol] → ADP [cytosol] + Glycyl-L-aspartate [cytosol] + H+ [cytosol] + phosphate [cytosol]. Glycyl-L-aspartate transport via ABC system, encoded by g.32379.CDS.174 or g.32379.CDS.472.
- ATP [cytosol] + glycine betaine [extracellular space] + H2O [cytosol] → ADP [cytosol] + glycine betaine [cytosol] + H+ [cytosol] + phosphate [cytosol]. Glycine betaine transport via ABC system, encoded by g.32379.CDS.196 or g.32379.CDS.244.
- Glycerol 3-phosphate [extracellular space] + H+ [extracellular space] ⇌ Glycerol 3-phosphate [cytosol] + H+ [cytosol]. glycerol-3-phosphate transport in via proton symport, encoded by g.32379.CDS.563 or g.32379.CDS.93.
- ATP [cytosol] + Gly-Cys [extracellular space] + H2O [cytosol] → ADP [cytosol] + Gly-Cys [cytosol] + H+ [cytosol] + phosphate [cytosol]. Gly-Cys ABC transporter, encoded by g.32379.CDS.174 or g.32379.CDS.472.
- Glycerol [cytosol] ⇌ Glycerol [extracellular space]. Glycerol Transport via Channel, encoded by g.32379.CDS.518.
- ATP [cytosol] + Glycyl-L-glutamine [extracellular space] + H2O [cytosol] → ADP [cytosol] + Glycyl-L-glutamine [cytosol] + H+ [cytosol] + phosphate [cytosol]. Glycyl-L-glutamine transport via ABC system, encoded by g.32379.CDS.174 or g.32379.CDS.472.
- ATP [cytosol] + Glycyl-L-glutamate [extracellular space] + H2O [cytosol] → ADP [cytosol] + Glycyl-L-glutamate [cytosol] + H+ [cytosol] + phosphate [cytosol]. Glycyl-L-glutamate transport via ABC system, encoded by g.32379.CDS.174 or g.32379.CDS.472.
- Glycylleucine [extracellular space] + H+ [extracellular space] → Glycylleucine [cytosol] + H+ [cytosol]. Transport of Glycylleucine by the Apical Pept1 Amino Acid Transporters, encoded by g.32379.CDS.174 or g.32379.CDS.472.
- ATP [cytosol] + Glycyl-L-methionine [extracellular space] + H2O [cytosol] → ADP [cytosol] + Glycyl-L-methionine [cytosol] + H+ [cytosol] + phosphate [cytosol]. Glycyl-L-methionine transport via ABC system, encoded by g.32379.CDS.174 or g.32379.CDS.472.
- ATP [cytosol] + Glycylphenylalanine [extracellular space] + H2O [cytosol] → ADP [cytosol] + Glycylphenylalanine [cytosol] + H+ [cytosol] + phosphate [cytosol]. Glycyl-L-phenylalanine transport via ABC system, encoded by g.32379.CDS.174 or g.32379.CDS.472.
- ATP [cytosol] + Glycylproline [extracellular space] + H2O [cytosol] → ADP [cytosol] + Glycylproline [cytosol] + H+ [cytosol] + phosphate [cytosol]. Glycyl-L-proline transport via ABC system, encoded by g.32379.CDS.174 or g.32379.CDS.472.
- ATP [cytosol] + Glycyl-L-tyrosine [extracellular space] + H2O [cytosol] → ADP [cytosol] + Glycyl-L-tyrosine [cytosol] + H+ [cytosol] + phosphate [cytosol]. Glycyl-L-tyrosine transport via ABC system, encoded by g.32379.CDS.174 or g.32379.CDS.472.
- Glycine [extracellular space] + H+ [extracellular space] ⇌ Glycine [cytosol] + H+ [cytosol]. Glycine Reversible Transport via Proton Symport, encoded by g.32379.CDS.184.
- Guanine [extracellular space] + H+ [extracellular space] → Guanine [cytosol] + H+ [cytosol]. guanine transport in via proton symport, no gene assigned.
- H2O [extracellular space] ⇌ H2O [cytosol]. H2O Transport via Diffusion, encoded by unknown gene.
- ATP [cytosol] + H2O [cytosol] + Protoheme [extracellular space] → ADP [cytosol] + H+ [cytosol] + Protoheme [cytosol] + phosphate [cytosol]. Heme transport via ABC system (EC 3.6.3.41), encoded by unknown gene.
- ATP [cytosol] + H2O [cytosol] + Hg2+ [cytosol] → ADP [cytosol] + H+ [cytosol] + Hg2+ [extracellular space] + phosphate [cytosol]. Mercury (Hg+2) ABC transporter, encoded by g.32379.CDS.213.
- H+ [extracellular space] + L-histidine [extracellular space] ⇌ H+ [cytosol] + L-histidine [cytosol]. L-histidine reversible transport via proton symport, no gene assigned.
- Hypoxanthine [extracellular space] ⇌ Hypoxanthine [cytosol]. Hypoxanthine Transport, encoded by g.32379.CDS.972.
- H+ [extracellular space] + L-isoleucine [extracellular space] ⇌ H+ [cytosol] + L-isoleucine [cytosol]. L-isoleucine reversible transport via proton symport, encoded by g.32379.CDS.1480.
- H+ [extracellular space] + myo-inositol [extracellular space] ⇌ H+ [cytosol] + myo-inositol [cytosol]. Transport of Inositol via Proton Symport, encoded by g.32379.CDS.130.
- H+ [extracellular space] + L-leucine [extracellular space] ⇌ H+ [cytosol] + L-leucine [cytosol]. L-leucine reversible transport via proton symport, encoded by g.32379.CDS.1480.
- H+ [extracellular space] + L-lysinium(1+) [extracellular space] ⇌ H+ [cytosol] + L-lysinium(1+) [cytosol]. L-lysine reversible transport via proton symport, encoded by g.32379.CDS.769.
- H+ [extracellular space] + (S)-lactate [extracellular space] ⇌ H+ [cytosol] + (S)-lactate [cytosol]. L-Lactate Reversible Transport via Proton Symport, encoded by g.32379.CDS.1432.
- ATP [cytosol] + H2O [cytosol] + Maltose [extracellular space] → ADP [cytosol] + H+ [cytosol] + Maltose [cytosol] + phosphate [cytosol]. maltose transport via ABC system (EC 3.6.3.19), encoded by g.32379.CDS.390 and g.32379.CDS.250 and unknown gene.
- Maltose [extracellular space] + Phosphoenolpyruvate [cytosol] → Maltose 6-phosphate [cytosol] + pyruvate [cytosol]. maltose transport via PEP:Pyr PTS, encoded by unknown genes and g.32379.CDS.1462 and g.32379.CDS.1566.
- D-Mannose [extracellular space] + Phosphoenolpyruvate [cytosol] → D-Mannose 6-phosphate [cytosol] + pyruvate [cytosol]. D-mannose transport via PEP:Pyr PTS, encoded by unknown genes and g.32379.CDS.1462 and unknown gene and g.32379.CDS.1566.
- ATP [cytosol] + H2O [cytosol] + L-methionyl-L-alanine [extracellular space] → ADP [cytosol] + H+ [cytosol] + L-methionyl-L-alanine [cytosol] + phosphate [cytosol]. L-methionyl-L-alanine transport via ABC system, encoded by g.32379.CDS.174 or g.32379.CDS.472.
- ATP [cytosol] + H2O [cytosol] + D-Methionine [extracellular space] → ADP [cytosol] + H+ [cytosol] + D-Methionine [cytosol] + phosphate [cytosol]. D-methionine transport via ABC system, encoded by unknown gene and g.32379.CDS.561 and g.32379.CDS.694.
- ATP [cytosol] + H2O [cytosol] + L-Methionine Sulfoxide [extracellular space] → ADP [cytosol] + H+ [cytosol] + L-Methionine Sulfoxide [cytosol] + phosphate [cytosol]. L-methionine S-oxide transport via ABC system, encoded by g.32379.CDS.694 and g.32379.CDS.561 and unknown gene.
- L-Methionine Sulfoxide + Reduced thioredoxin ⇌ H2O + L-methionine + Oxidized thioredoxin in the cytosol. L-methionine-S-oxide reductase, reversible, encoded by g.32379.CDS.579.
- ATP [cytosol] + H2O [cytosol] + L-methionine-R-sulfoxide [extracellular space] → ADP [cytosol] + H+ [cytosol] + L-methionine-R-sulfoxide [cytosol] + phosphate [cytosol]. L-methionine R-oxide transport via ABC system, encoded by unknown gene and g.32379.CDS.561 and g.32379.CDS.694.
- ATP [cytosol] + H2O [cytosol] + L-methionine [extracellular space] → ADP [cytosol] + H+ [cytosol] + L-methionine [cytosol] + phosphate [cytosol]. L-methionine transport via ABC system, encoded by g.32379.CDS.694 and g.32379.CDS.561 and unknown gene.
- Menaquinone 7 [extracellular space] → Menaquinone 7 [cytosol]. Menaquinone secretion (menaquinone 7), encoded by unknown gene.
- D-Mannitol [extracellular space] + Phosphoenolpyruvate [cytosol] → D-Mannitol 1-phosphate [cytosol] + pyruvate [cytosol]. mannitol transport via PEP:Pyr PTS, encoded by unknown gene and g.32379.CDS.1462 and unknown gene and g.32379.CDS.1566 and unknown gene.
- ATP [cytosol] + H2O [cytosol] + Mn2+ [extracellular space] → ADP [cytosol] + H+ [cytosol] + Mn2+ [cytosol] + phosphate [cytosol]. manganese transport via ABC system (EC 3.6.3.35), encoded by unknown genes and g.32379.CDS.1784.
- H+ [cytosol] + Nicotinate [cytosol] ⇌ H+ [extracellular space] + Nicotinate [extracellular space]. Nicotinic acid transport by proton symport reversible, no gene assigned.
- H+ [extracellular space] + Sodium [cytosol] ⇌ H+ [cytosol] + Sodium [extracellular space]. Sodium Proton Antiporter (H:Na Is 1:1), encoded by g.32379.CDS.916 or g.32379.CDS.1500 or (unknown gene and g.32379.CDS.1500).
- Ammonium [extracellular space] ⇌ Ammonium [cytosol]. Transport of Ammonium ion, no gene assigned.
- H+ [extracellular space] + Nitrite [extracellular space] ⇌ H+ [cytosol] + Nitrite [cytosol]. nitrite transport in via proton symport, reversible, encoded by g.32379.CDS.1263 or g.32379.CDS.1094.
- H+ [extracellular space] + Nitrate [extracellular space] → H+ [cytosol] + Nitrate [cytosol]. nitrate transport in via proton symport, encoded by g.32379.CDS.1094 or g.32379.CDS.1263.
- O2 [extracellular space] ⇌ O2 [cytosol]. O2 Transport (Diffusion), encoded by unknown gene.
- H+ [extracellular space] + octadecanoate (n-C18:0) [extracellular space] → H+ [cytosol] + octadecanoate (n-C18:0) [cytosol]. Octadecanoate transport via proton symport, encoded by unknown gene.
- ATP [cytosol] + H2O [cytosol] + Lead [cytosol] → ADP [cytosol] + H+ [cytosol] + Lead [extracellular space] + phosphate [cytosol]. Lead (Pb+2) ABC transporter, encoded by g.32379.CDS.213.
- H+ [extracellular space] + L-phenylalanine [extracellular space] ⇌ H+ [cytosol] + L-phenylalanine [cytosol]. L-phenylalanine reversible transport via proton symport, no gene assigned.
- ATP [cytosol] + H2O [cytosol] + phosphate [extracellular space] → ADP [cytosol] + H+ [cytosol] + 2 phosphate [cytosol]. phosphate transport via ABC system (EC 3.6.3.27), no gene assigned.
- H+ [extracellular space] + phosphate [extracellular space] ⇌ H+ [cytosol] + phosphate [cytosol]. Transport of Orthophosphate, encoded by g.32379.CDS.155.
- propionate [cytosol] → propionate [extracellular space]. propionate transporter, irreversible, no gene assigned.
- H+ [cytosol] + Diphosphate [cytosol] → H+ [extracellular space] + Diphosphate [extracellular space]. Diphosphate export via proton symport, encoded by g.32379.CDS.155.
- ATP [cytosol] + H2O [cytosol] + L-proline [extracellular space] → ADP [cytosol] + H+ [cytosol] + phosphate [cytosol] + L-proline [cytosol]. L-proline transport via ABC system, encoded by g.32379.CDS.196 or g.32379.CDS.244.
- H+ [extracellular space] + L-proline [extracellular space] ⇌ H+ [cytosol] + L-proline [cytosol]. L-Proline Reversible Transport via Proton Symport, no gene assigned.
- Sodium [extracellular space] + L-proline [extracellular space] → Sodium [cytosol] + L-proline [cytosol]. Na+/Proline-L Symporter, encoded by g.32379.CDS.295.
- ATP [cytosol] + H2O [cytosol] + Pyridoxamine [extracellular space] → ADP [cytosol] + H+ [cytosol] + phosphate [cytosol] + Pyridoxamine [cytosol]. Pyridoxamine transport via ECF transporter, no gene assigned.
- ATP [cytosol] + H2O [cytosol] + Pyridoxine [extracellular space] → ADP [cytosol] + H+ [cytosol] + phosphate [cytosol] + Pyridoxine [cytosol]. Pyridoxine transport via ECF transporter, no gene assigned.
- ATP [cytosol] + H2O [cytosol] + Pyridoxal [extracellular space] → ADP [cytosol] + H+ [cytosol] + phosphate [cytosol] + Pyridoxal [cytosol]. Pyridoxal transport via ECF transporter, no gene assigned.
- H+ [extracellular space] + Riboflavin [extracellular space] ⇌ H+ [cytosol] + Riboflavin [cytosol]. riboflavin transport in via proton symport reversible, encoded by unknown gene.
- Phosphoenolpyruvate [cytosol] + Salicin [extracellular space] → pyruvate [cytosol] + Salicin 6-phosphate [cytosol]. salicin transport via PEP:Pyr PTS, encoded by g.32379.CDS.679 and g.32379.CDS.679 and g.32379.CDS.679 and g.32379.CDS.1462 and g.32379.CDS.1566.
- Phosphoenolpyruvate [cytosol] + D-glucitol [extracellular space] → pyruvate [cytosol] + D-Sorbitol 6-phosphate [cytosol]. D sorbitol transport via PEPPyr PTS, encoded by unknown gene and g.32379.CDS.1462 and unknown genes and g.32379.CDS.1566.
- H+ [extracellular space] + L-serine [extracellular space] ⇌ H+ [cytosol] + L-serine [cytosol]. L-serine reversible transport via proton symport, encoded by g.32379.CDS.184.
- ATP [cytosol] + H2O [cytosol] + Siroheme [extracellular space] → ADP [cytosol] + H+ [cytosol] + phosphate [cytosol] + Siroheme [cytosol]. Siroheme transport via ABC system, no gene assigned.
- H+ [extracellular space] + sulfate [extracellular space] ⇌ H+ [cytosol] + sulfate [cytosol]. sulfate transport in via proton symport, encoded by unknown gene.
- ATP [cytosol] + H2O [cytosol] + Spermidine [extracellular space] → ADP [cytosol] + H+ [cytosol] + phosphate [cytosol] + Spermidine [cytosol]. spermidine transport via ABC system (EC 3.6.3.31), encoded by unknown gene.
- H+ [extracellular space] + Succinate [extracellular space] ⇌ H+ [cytosol] + Succinate [cytosol]. succinate transport via proton symport, no gene assigned.
- Phosphoenolpyruvate [cytosol] + Sucrose [extracellular space] → pyruvate [cytosol] + Sucrose 6-phosphate [cytosol]. sucrose transport via PEP:Pyr PTS, encoded by g.32379.CDS.1462 and unknown genes and g.32379.CDS.1566.
- ATP [cytosol] + H2O [cytosol] + Thiamin [extracellular space] → ADP [cytosol] + H+ [cytosol] + phosphate [cytosol] + Thiamin [cytosol]. thiamine transport via ABC system, encoded by unknown genes and g.32379.CDS.466) or (unknown gene and (g.32379.CDS.76 or g.32379.CDS.1049) and unknown gene).
- H+ [extracellular space] + L-threonine [extracellular space] ⇌ H+ [cytosol] + L-threonine [cytosol]. L-threonine reversible transport via proton symport, no gene assigned.
- Phosphoenolpyruvate [cytosol] + Trehalose [extracellular space] → pyruvate [cytosol] + alpha,alpha-Trehalose 6-phosphate [cytosol]. trehalose transport via PEP:Pyr PTS (EC 2.7.1.69), encoded by g.32379.CDS.1566 and unknown genes and g.32379.CDS.1462.
- H+ [extracellular space] + L-tryptophan [extracellular space] ⇌ H+ [cytosol] + L-tryptophan [cytosol]. L-tryptophan reversible transport via proton symport, encoded by unknown gene.
- H+ [extracellular space] + L-tyrosine [extracellular space] ⇌ H+ [cytosol] + L-tyrosine [cytosol]. L-tyrosine reversible transport via proton symport, no gene assigned.
- H+ [extracellular space] + L-valine [extracellular space] ⇌ H+ [cytosol] + L-valine [cytosol]. L-valine reversible transport via proton symport, encoded by g.32379.CDS.1480.
- H+ [extracellular space] + Xanthine [extracellular space] → H+ [cytosol] + Xanthine [cytosol]. xanthine transport in via proton symport, encoded by g.32379.CDS.1230.
- L-glutamate(1-) [extracellular space] + Sodium [extracellular space] → L-glutamate(1-) [cytosol] + Sodium [cytosol]. Major Facilitator (Mfs) Tcdb:2.A.18.6.3, encoded by g.32379.CDS.112.
- Chloride [extracellular space] ⇌ Chloride [cytosol]. Major Facilitator(MFS) TCDB:2.A.1.14.6, encoded by g.32379.CDS.1468.
- ATP [cytosol] + Cu2+ [extracellular space] + H2O [cytosol] → ADP [cytosol] + Cu2+ [cytosol] + H+ [cytosol] + phosphate [cytosol]. Copper transport via ABC system (EC 3.6.3.4), encoded by g.32379.CDS.213.
- ATP [cytosol] + Cu2+ [cytosol] + H2O [cytosol] → ADP [cytosol] + Cu2+ [extracellular space] + H+ [cytosol] + phosphate [cytosol]. Copper export via ATPase (EC 3.6.3, 3.6.3.4), encoded by g.32379.CDS.213.
- ATP [cytosol] + H2O [cytosol] + magnesium [extracellular space] → ADP [cytosol] + H+ [cytosol] + magnesium [cytosol] + phosphate [cytosol]. magnesium transport via ABC system (EC 3.6.3.2), encoded by unknown gene.
- magnesium [cytosol] ⇌ magnesium [extracellular space]. magnesium transport in/out via permease (no H+), encoded by g.32379.CDS.1430.
- ATP [cytosol] + H2O [cytosol] + D-ribose [cytosol] → ADP [cytosol] + H+ [cytosol] + phosphate [cytosol] + D-ribose [extracellular space]. D-ribose transport out via ABC system, encoded by unknown gene and g.32379.CDS.123 and unknown gene and (g.32379.CDS.29 or g.32379.CDS.1563).
- ATP [cytosol] + H2O [cytosol] + D-ribose [extracellular space] → ADP [cytosol] + H+ [cytosol] + phosphate [cytosol] + D-ribose [cytosol]. D-ribose transport via ABC system (EC 3.6.3.17), encoded by unknown gene and g.32379.CDS.123 and unknown gene and (g.32379.CDS.1563 or g.32379.CDS.29).